Galactose metabolism in Corynebacterium vitaeruminis DSM 20294
Subsystem of KBase model GCF_000550805.1, a genome-scale metabolic model of Corynebacterium vitaeruminis DSM 20294. It holds 5 reactions and 8 genes.
The model file names no subsystems; reactions are grouped by the subsystem or pathway that their identifiers have in BiGG, VMH, KEGG or MetaCyc, so a group may be only a fragment of its pathway.

1. ATP:D-tagatose-6-phosphate 1-phosphotransferase (rxn02314_c0), EC 2.7.1.11, 2.7.1.144, 2.7.1.56
   ATP + D-Tagatose 6-phosphate ⇌ ADP + H+ + D-Tagatose 1,6-biphosphate  (cytosol)
   Genes: B843_RS08105 or B843_RS06035
   KEGG R03236

2. UDPglucose 4-epimerase (rxn00214_c0), EC 5.1.3.2
   UDP-glucose ⇌ UDP-galactose  (cytosol)
   Genes: B843_RS08040 and B843_RS09625
   KEGG R00291

3. UDP-D-galactopyranose furanomutase (rxn00358_c0), EC 5.4.99.9
   UDP-galactose ⇌ UDP-D-galacto-1,4-furanose  (cytosol)
   Genes: B843_RS12290
   KEGG R00505

4. UTP:alpha-D-galactose-1-phosphate uridylyltransferase (rxn00355_c0), EC 2.7.7.10
   UTP + D-Galactose 1-phosphate ⇌ PPi + UDP-galactose  (cytosol)
   Genes: B843_RS05600
   KEGG R00502

5. ATP:D-galactose 1-phosphotransferase (rxn00808_c0), EC 2.7.1.6
   ATP + Galactose ⇌ ADP + H+ + D-Galactose 1-phosphate  (cytosol)
   Genes: B843_RS05605 and B843_RS09395
   KEGG R01092

Genes: B843_RS08105, B843_RS06035, B843_RS08040, B843_RS09625, B843_RS12290, B843_RS05600, B843_RS05605, B843_RS09395